One subsystem of META-1 (Salb-GEM), a genome-scale metabolic model of Streptomyces albus J1074: 5 reactions and 9 genes.

- D-glyceraldehyde 3-phosphate + NAD+ + phosphate ⇌ 3-phospho-D-glyceroyl-phosphate + NADH + H+ in the system. glyceraldehyde-3-phosphate dehydrogenase;NAD-dependent glyceraldehyde-3-phosphate dehydrogenase;NAD+-dependent glyceraldehyde-3-phosphate dehydrogenase;glyceraldehyde 3-phosphate dehydrogenase (EC 1.2.1.12), encoded by AGI87358.1 or AGI90106.1 or AGI91240.1.
- ATP + 3-phospho-D-glycerate ⇌ ADP + 3-phospho-D-glyceroyl-phosphate in the system. phosphoglycerate kinase;3-phosphoglycerate kinase (EC 2.7.2.3), encoded by AGI91241.1.
- 2-phospho-D-glycerate ⇌ phosphoenolpyruvate + H2O in the system. enolase;phosphoglycerate enolase;phosphopyruvate hydratase (EC 4.2.1.11), encoded by AGI88382.1 or AGI88592.1.
- ADP + phosphoenolpyruvate + H+ → ATP + pyruvate in the system. pyruvate kinase (EC 2.7.1.40), encoded by AGI87799.1 or AGI91189.1.
- D-glyceraldehyde 3-phosphate ⇌ glycerone phosphate in the system. triose phosphate isomerase;D-glyceraldehyde-3-phosphate aldose-ketose-isomerase;triosephosphate isomerase;triose-phosphate isomerase (EC 5.3.1.1), encoded by AGI91241.1 or AGI91242.1.

Genes: AGI87358.1, AGI90106.1, AGI91240.1, AGI88382.1, AGI88592.1, AGI91241.1, AGI91242.1, AGI87799.1, AGI91189.1

Subsystem: glycerol degradation to butanol